170187.11 (emmamglass/PATHGENN): One carbon pool by folate
Organism: Streptococcus pneumoniae TIGR4
14 reactions and 12 genes.
The model file names no subsystems; reactions are grouped by the subsystem or pathway that their identifiers have in BiGG, VMH, KEGG or MetaCyc, so a group may be only a fragment of its pathway.
Gene identifiers with a prefix, such as rum:CK1_06990, appear to be sequence matches in KEGG and can belong to other species.

reaction | equation | compartment | EC | gene rule | PMID
5-Formyltetrahydrofolate Cyclo-Ligase | 5-Formyltetrahydrofolate + ATP → ADP + Phosphate + 5-10-Methenyltetrahydrofolate | cytosol | 6.3.3.2 | rum:CK1_06990 or lki:LKI_09915 or spn:SP_2095 | -
N2-Formyl-N1-(5-phospho-D-ribosyl)glycinamide formyltransferase | N-Formyl-GAR + 2 H+ + Tetrahydrofolate ⇌ 5-10-Methenyltetrahydrofolate + H2O + GAR | cytosol | 2.1.2.2 | spn:SP_0048 | -
Methenyltetrahydrofolate Cyclohydrolase | H+ + 10-Formyltetrahydrofolate ⇌ H2O + 5-10-Methenyltetrahydrofolate | cytosol | 3.5.4.9 | spn:SP_0825 | -
Methylenetetrahydrofolate Dehydrogenase (Nadp+) | NADPH + 5-10-Methenyltetrahydrofolate ⇌ NADP + 5-10-Methylenetetrahydrofolate | cytosol | 1.5.1.5 | spn:SP_0825 | -
5-Methyltetrahydrofolate:Nad+ Oxidoreductase | NADH + H+ + 5-10-Methylenetetrahydrofolate ⇌ 5-Methyltetrahydrofolate + NAD | cytosol | 1.5.1.20 | spn:SP_0586 | -
5,10-methylenetetrahydrofolate reductase (FADH)-(NADP) | NADPH + H+ + 5-10-Methylenetetrahydrofolate ⇌ NADP + 5-Methyltetrahydrofolate | cytosol | 1.5.1.20 | spn:SP_0586 | -
10-Formyltetrahydrofolate:L-methionyl-tRNA N-formyltransferase | 10-Formyltetrahydrofolate + L-Methionyl-tRNA ⇌ Tetrahydrofolate + N-Formylmethionyl-tRNA + H+ | cytosol | 2.1.2.9 | eat:EAT1b_2867 or spn:SP_1735 or exm:U719_10860 | -
5,6,7,8-Tetrahydrofolate:Nadp+ Oxidoreductase | Folate + 2 NADPH + 2 H+ ⇌ 2 NADP + Tetrahydrofolate | cytosol | 1.5.1.3 | spn:SP_1571 | -
5,6,7,8-tetrahydrofolate:NADP+ oxidoreductase | NADP + Tetrahydrofolate ⇌ NADPH + H+ + Dihydrofolate | cytosol | 1.5.1.3 | spn:SP_1571 | -
Dihydrofolate:NAD+ oxidoreductase | NAD + Dihydrofolate ⇌ NADH + H+ + Folate | cytosol | 1.5.1.3 | spn:SP_1571 | -
5,6,7,8-Tetrahydrofolate:NAD+ oxidoreductase | 2 NAD + Tetrahydrofolate ⇌ 2 NADH + 2 H+ + Folate | cytosol | 1.5.1.3 | spn:SP_1571 | -
Dihydrofolate:NADP+ oxidoreductase | NADP + Dihydrofolate ⇌ NADPH + H+ + Folate | cytosol | 1.5.1.3 | spn:SP_1571 | -
5,6,7,8-Tetrahydrofolate:NAD+ oxidoreductase | NADH + H+ + Dihydrofolate ⇌ NAD + Tetrahydrofolate | cytosol | 1.5.1.3 | spn:SP_1571 | -
Formate--Tetrahydrofolate Ligase | ATP + Formate + Tetrahydrofolate ⇌ ADP + Phosphate + 10-Formyltetrahydrofolate | cytosol | 6.3.4.3 | spn:SP_1229 or asac:ATHSA_0965 | -